One subsystem of SRR9206008.asm1 (Gibbons-Lab/2021_microbiome_course_data), a genome-scale metabolic model of an organism or community that the file does not name: 3 reactions and 4 genes.
The model file names no subsystems; reactions are grouped by the subsystem or pathway that their identifiers have in BiGG, VMH, KEGG or MetaCyc, so a group may be only a fragment of its pathway.

1. Menaquinol oxidase  71 protons
   2 H+ [cytosol] + Menaquinol 7 [cytosol] + 0.5 O2 [cytosol] → H2O [cytosol] + 2 H+ [extracellular space] + Menaquinone 7 [cytosol]
   Genes: k141_73_438 or (k141_73_176 and k141_73_438)

2. NADH dehydrogenase  Menaquinone 7  no proton
   H+ + Menaquinone 7 + Nicotinamide adenine dinucleotide - reduced → Menaquinol 7 + Nicotinamide adenine dinucleotide  (cytosol)
   Genes: k141_68_48

3. Nitrate reductase
   2 H+ [cytosol] + Menaquinol 7 [cytosol] + Nitrate [cytosol] → H2O [cytosol] + 2 H+ [extracellular space] + Menaquinone 7 [cytosol] + Nitrite [cytosol]
   Genes: k141_45_79

Subsystem: Membrane bioenergetics